TBepi2754 (celawson87/reverseEcology): Terpenoid backbone biosynthesis
Organism: an organism or community that the file does not name
10 reactions and 6 genes.
The model file names no subsystems; reactions are grouped by the subsystem or pathway that their identifiers have in BiGG, VMH, KEGG or MetaCyc, so a group may be only a fragment of its pathway.

1. ATP: 4-(Cytidine 5'-diphospho)-2-C-methyl-D-erythritol (rxn03908_c), EC 2.7.1.148
   4--cytidine5-diphospho-2-C-methyl-D-erythritol + ATP ⇌ ADP + 2-phospho-4--cytidine5-diphospho-2-C-methyl-D-erythritol  (cytosol)
   Genes: TBepi2754_CDS_2092

2. 2-Phospho-4-(cytidine 5'-diphospho)-2-C-methyl-D-erythritol (rxn03910_c), EC 4.6.1.12
   2-phospho-4--cytidine5-diphospho-2-C-methyl-D-erythritol ⇌ 2-C-methyl-D-erythritol2-4-cyclodiphosphate + CMP  (cytosol)
   Genes: TBepi2754_CDS_1893

3. isopentenyl-diphosphate:NAD(P)+ oxidoreductase (rxn04113_c), EC 1.17.1.2
   1-Hydroxy-2-methyl-2-butenyl 4-diphosphate + NADPH + H+ → Isopentenyldiphosphate + H2O + NADP  (cytosol)
   Genes: TBepi2754_CDS_2239

4. trans,trans-Farnesyl-diphosphate:isopentenyl-diphosphate (rxn01486_c), EC 2.5.1.29
   Isopentenyldiphosphate + Farnesyldiphosphate → PPi + Geranylgeranyl diphosphate  (cytosol)
   Genes: TBepi2754_CDS_2074 or TBepi2754_CDS_2430

5. Geranyl-diphosphate:isopentenyl-diphosphate geranyltrans-transferase (rxn01466_c), EC 2.5.1.10
   Geranyldiphosphate + Isopentenyldiphosphate → PPi + Farnesyldiphosphate  (cytosol)
   Genes: TBepi2754_CDS_2074 or unknown genes and TBepi2754_CDS_2430 and unknown gene)

6. Dimethylallyl-diphosphate:isopentenyl-diphosphate (rxn01213_c), EC 2.5.1.1
   DMAPP + Isopentenyldiphosphate → Geranyldiphosphate + PPi  (cytosol)
   Genes: unknown genes and TBepi2754_CDS_2430 and unknown gene

7. dimethyallyl diphosphate:NADP+ oxidoreductase (rxn04996_c), EC 1.17.1.2
   1-Hydroxy-2-methyl-2-butenyl 4-diphosphate + NADPH + H+ → H2O + NADP + DMAPP  (cytosol)
   Genes: TBepi2754_CDS_2239

8. 1-Deoxy-D-xylulose-5-phosphate isomeroreductase (rxn03958_c), EC 1.1.1.267
   NADP + 2-C-methyl-D-erythritol4-phosphate ⇌ H+ + NADPH + 1-deoxy-D-xylulose5-phosphate  (cytosol)
   Genes: TBepi2754_CDS_1397

9. 1-hydroxy-2-methyl-2-(E)-butenyl 4-diphosphate reductase (ipdp) (rxn08756_c), EC 1.17.1.2
   1-Hydroxy-2-methyl-2-butenyl 4-diphosphate + NADH + H+ → Isopentenyldiphosphate + NAD + H2O  (cytosol)
   Genes: TBepi2754_CDS_2239

10. 1-hydroxy-2-methyl-2-(E)-butenyl 4-diphosphate reductase (dmpp) (rxn08352_c), EC 1.17.1.2
   1-Hydroxy-2-methyl-2-butenyl 4-diphosphate + NADH + H+ → NAD + H2O + DMAPP  (cytosol)
   Genes: TBepi2754_CDS_2239